SRR9275182.asm1 (Gibbons-Lab/2021_microbiome_course_data): Methionine Metabolism
Organism: an organism or community that the file does not name
28 reactions and 19 genes.
The model file names no subsystems; reactions are grouped by the subsystem or pathway that their identifiers have in BiGG, VMH, KEGG or MetaCyc, so a group may be only a fragment of its pathway.

- 1,2-Dihydroxy-5-(methylthio)pent-1-en-3-one + O2 => 4-Methylthio-2-oxobutanoate + Formate + H+ in the cytosol. Acireductone dioxygenase (EC 1.13.11.54), no gene assigned.
- 4-Methylthio-2-oxobutanoate + L-Glutamate <=> 2-Oxoglutarate + H+ + L-Methionine in the cytosol. Methionine transaminase (EC 2.6.1.5, 2.6.1.57), encoded by k141_46_28.
- ATP + H2O + L-Methionine => S-Adenosyl-L-methionine + Phosphate + Diphosphate in the cytosol. Methionine adenosyltransferase (EC 2.5.1.6), encoded by k141_41_63.
- S-Adenosyl-L-methionine + Cytosine <=> 5-Methylcytosine + S-Adenosyl-L-homocysteine + H+ in the cytosol. Cytosine 5 methyltransferase (EC 2.1.1.37), no gene assigned.
- S-Adenosyl-L-homocysteine + H2O => Adenine + S-Ribosyl-L-homocysteine in the cytosol. S-adenosylhomocysteine nucleosidase (EC 3.2.2.9), encoded by k141_28_35 or k141_62_70.
- S-Ribosyl-L-homocysteine => 4,5-dihydroxy-2,3-pentanedione + L-Homocysteine in the cytosol. S-ribosylhomocysteine cleavage enzyme (EC 4.4.1.21), encoded by k141_62_66.
- S-Adenosyl-L-homocysteine + H2O <=> Adenosine + L-Homocysteine in the cytosol. Adenosylhomocysteinase (EC 3.3.1.1), encoded by k141_62_104.
- L-Homocysteine + L-Serine => L-Cystathionine + H2O in the cytosol. Cystathionine beta synthase (EC 4.2.1.22), encoded by k141_62_62.
- L-Cystathionine + H2O => 2-Oxobutanoate + L-Cysteine + Ammonium in the cytosol. Cystathionine g lyase (EC 4.4.1.1), encoded by k141_36_36 or k141_62_63.
- O Acetyl L homoserine + L-Cysteine <=> Acetate + L-Cystathionine + H+ in the cytosol. Metb1 (rev) (EC 2.5.1.48), encoded by k141_36_36.
- Acetate + H+ + L-Homocysteine + Sulfite + Oxidized thioredoxin => O Acetyl L homoserine + Reduced thioredoxin + Thiosulfate in the cytosol. HCYSS2, encoded by k141_52_93.
- O Acetyl L homoserine + Methanethiol => Acetate + H+ + L-Methionine in the cytosol. O acetylhomoserine  thiol  lyase (EC 2.5.1.49), encoded by k141_52_93.
- H2O + L-Methionine => 2-Oxobutanoate + Methanethiol + Ammonium in the cytosol. Methionine g lyase (EC 4.4.1.11), encoded by k141_36_36 or k141_43_68 or k141_62_63.
- L-Homocysteine + 5 Methyltetrahydropteroyltri L glutamate C25H36N8O12 <=> Tetrahydropteroyltri L glutamate C24H34N8O12 + L-Methionine in the cytosol. MS_1, encoded by k141_62_182.
- O Acetyl L homoserine + Hydrogen sulfide => Acetate + H+ + L-Homocysteine in the cytosol. O acetylhomoserine  thiol  lyase (EC 2.5.1.49), encoded by k141_36_36 or k141_43_68 or k141_52_93.
- S-Adenosyl-L-methionine + L-Homocysteine => S-Adenosyl-L-homocysteine + H+ + L-Methionine in the cytosol. Homocysteine S-methyltransferase (EC 2.1.1.10), encoded by k141_19_25.
- L-Homocysteine + S-Methyl-L-methionine => H+ + 2 L-Methionine in the cytosol. Homocysteine Methyltransferase (EC 2.1.1.10), no gene assigned.
- 5-Methyltetrahydrofolate + L-Homocysteine => H+ + L-Methionine + 5,6,7,8-Tetrahydrofolate in the cytosol. Methionine synthase (EC 2.1.1.13), encoded by k141_48_19.
- L-Homocysteine + 5 Methyltetrahydropteroyltri L glutamate C25H36N8O12 => Tetrahydropteroyltri L glutamate C24H34N8O12 + L-Methionine in the cytosol. 5 methyltetrahydropteroyltriglutamate homocysteine S methyltransferase (EC 2.1.1.14), encoded by k141_48_19.
- Hydrogen sulfide + O-Succinyl-L-homoserine <=> L-Homocysteine + Succinate + H+ in the cytosol. O succinylhomoserine lyase  H2S (EC 2.5.1.-, 2.5.1.48), encoded by k141_36_36 or k141_62_63.
- Hydrogen sulfide + O-Succinyl-L-homoserine <=> H+ + L-Homocysteine + Succinate in the cytosol. O-succinylhomoserine lyase (H2S) (EC 2.5.1.-, 2.5.1.48), encoded by k141_36_36 or k141_52_93.
- L-Methionine Sulfoxide + Reduced thioredoxin => H2O + L-Methionine + Oxidized thioredoxin in the cytosol. L-methionine-S-oxide reductase (EC 1.8.4.13, 1.8.4.14), encoded by k141_46_82.
- L-methionine-R-sulfoxide + Reduced thioredoxin => H2O + L-Methionine + Oxidized thioredoxin in the cytosol. L-methionine-R-sulfoxide reductase (EC 1.8.4.14), encoded by k141_46_82.
- L-Cystathionine + H2O => L-Homocysteine + Ammonium + Pyruvate in the cytosol. Cystathionine b-lyase (EC 4.4.1.8), encoded by k141_1_41 or k141_36_36 or k141_41_73 or k141_48_34.
- L-Cysteine + O-Succinyl-L-homoserine => L-Cystathionine + H+ + Succinate in the cytosol. O-succinylhomoserine lyase (L-cysteine) (EC 2.5.1.48), encoded by k141_36_36 or k141_52_93 or k141_62_63.
- Acetyl-CoA + L-Homoserine => O Acetyl L homoserine + Coenzyme A in the cytosol. Homoserine O trans acetylase (EC 2.3.1.31), encoded by k141_28_91 or k141_52_93.
- L-Homoserine + Succinyl-CoA => Coenzyme A + O-Succinyl-L-homoserine in the cytosol. Homoserine O-succinyltransferase (EC 2.3.1.46), encoded by k141_28_91.
- H2O + O-Succinyl-L-homoserine => 2-Oxobutanoate + H+ + Ammonium + Succinate in the cytosol. O succinylhomoserine lyase  elimination   reversible (EC 2.5.1.48, 4.2.99.9), encoded by k141_36_36 or k141_62_63.